Pathway: Biosynthesis of secondary metabolites - Streptomyces coelicolor (part 2 of 4)
KEGG pathway sco01110
Organism: Streptomyces coelicolor (Prokaryotes > Bacteria > Actinomycetota > Streptomyces)
Projected from a reference pathway through KEGG orthologs, so not all of it need apply to this organism.

Leucine biosynthesis, 2-oxoisovalerate => 2-oxoisocaproate (module M00432, complete in this genome):
2) alpha-Isopropylmalate <=> (2R,3S)-3-Isopropylmalate. alpha-Isopropylmalate <=> 2-Isopropylmaleate + H2O (R03968, EC 4.2.1.33). Catalysed by 3-isopropylmalate/(R)-2-methylmalate dehydratase large subunit: leuC (SCO5553); 3-isopropylmalate/(R)-2-methylmalate dehydratase small subunit: leuD (SCO5554). Then: (2R,3S)-3-Isopropylmalate <=> 2-Isopropylmaleate + H2O (R04001, EC 4.2.1.33). Catalysed by 3-isopropylmalate/(R)-2-methylmalate dehydratase large subunit: leuC; 3-isopropylmalate/(R)-2-methylmalate dehydratase small subunit: leuD.
3) (2R,3S)-3-Isopropylmalate => 4-Methyl-2-oxopentanoate. (2R,3S)-3-Isopropylmalate + NAD+ <=> (2S)-2-Isopropyl-3-oxosuccinate + NADH + H+ (R04426, EC 1.1.1.85). Catalysed by 3-isopropylmalate dehydrogenase: leuB (SCO5522). Then: 4-Methyl-2-oxopentanoate + CO2 <=> (2S)-2-Isopropyl-3-oxosuccinate (R01652). Non-enzymatic.

C10-C20 isoprenoid biosynthesis, bacteria (module M00364, complete in this genome):
1) Dimethylallyl diphosphate + Isopentenyl diphosphate <=> Geranyl diphosphate. Dimethylallyl diphosphate + Isopentenyl diphosphate <=> Diphosphate + Geranyl diphosphate (R01658, EC 2.5.1.1). Catalysed by geranylgeranyl diphosphate synthase, type I: SCJ1.34 (SCO0185), SCF73.12c (SCO0565), SC8B3.02c (SCO0568), gtr (SCO5250), SC6A5.12 (SCO6763).
2) Geranyl diphosphate + Isopentenyl diphosphate <=> trans,trans-Farnesyl diphosphate. Geranyl diphosphate + Isopentenyl diphosphate <=> Diphosphate + trans,trans-Farnesyl diphosphate (R02003, EC 2.5.1.10). Catalysed by geranylgeranyl diphosphate synthase, type I: SCJ1.34, SCF73.12c, SC8B3.02c, gtr, SC6A5.12.
3) trans,trans-Farnesyl diphosphate + Isopentenyl diphosphate <=> Geranylgeranyl diphosphate. trans,trans-Farnesyl diphosphate + Isopentenyl diphosphate <=> Diphosphate + Geranylgeranyl diphosphate (R02061, EC 2.5.1.29). Catalysed by geranylgeranyl diphosphate synthase, type I: SCJ1.34, SCF73.12c, SC8B3.02c, gtr, SC6A5.12.

Heme biosynthesis, plants and bacteria, glutamate => heme (module M00121, partly present):
1) L-Glutamate <=> L-Glutamyl-tRNA(Glu). tRNA(Glu) + L-Glutamate + ATP <=> L-Glutamyl-tRNA(Glu) + Diphosphate + AMP (R05578, EC 6.1.1.17). Catalysed by glutamyl-tRNA synthetase: gltX (SCO5547).
2) L-Glutamyl-tRNA(Glu) <=> (S)-4-Amino-5-oxopentanoate. Reaction R04109 (SCE68.17c), as in step 1 of module M00846.
3) (S)-4-Amino-5-oxopentanoate <=> 5-Aminolevulinate. Reaction R02272 (SCF62.27, SCD65.12), as in step 2 of module M00846.
4) 5-Aminolevulinate <=> Porphobilinogen. Reaction R00036 (SCE68.09c), as in step 3 of module M00846.
5) Porphobilinogen <=> Hydroxymethylbilane. Reaction R00084 (SCE68.16c, hemC), as in step 4 of module M00846.
6) Hydroxymethylbilane <=> Uroporphyrinogen III. Reaction R03165 (SCE59.17c, SCE68.15c), as in step 5 of module M00846.
7) Uroporphyrinogen III <=> Coproporphyrinogen III. Uroporphyrinogen III <=> Coproporphyrinogen III + 4 CO2 (R03197, EC 4.1.1.37). Catalysed by uroporphyrinogen decarboxylase: hemE (SCO6031).
8) Coproporphyrinogen III <=> Protoporphyrinogen IX. Reaction R03220 or R06895. No gene is listed for this step.
9) Protoporphyrinogen IX <=> Protoporphyrin. Protoporphyrinogen IX + 3 Oxygen <=> Protoporphyrin + 3 Hydrogen peroxide (R03222, EC 1.3.3.4). Catalysed by protoporphyrinogen/coproporphyrinogen III oxidase: SC1C3.29 (SCO6041).
10) Protoporphyrin <=> Heme. Protoporphyrin + Fe2+ <=> Heme + 2 H+ (R00310, EC 4.98.1.1). Catalysed by protoporphyrin/coproporphyrin ferrochelatase: SC9B10.26 (SCO5859).

Riboflavin biosynthesis, plants and bacteria, GTP => riboflavin/FMN/FAD (module M00125, partly present):
1) GTP <=> 2,5-Diamino-6-(5-phospho-D-ribosylamino)pyrimidin-4(3H)-one. GTP + 4 H2O <=> Formate + 2,5-Diamino-6-(5-phospho-D-ribosylamino)pyrimidin-4(3H)-one + 2 Orthophosphate (R00425, EC 3.5.4.25). Catalysed by GTP cyclohydrolase II: SCC61A.08 (SCO2687), SC5A7.05 (SCO6655); 3,4-dihydroxy 2-butanone 4-phosphate synthase / GTP cyclohydrolase II: SC6D7A.04c (SCO1441).
2) 2,5-Diamino-6-(5-phospho-D-ribosylamino)pyrimidin-4(3H)-one <=> 5-Amino-6-(5'-phosphoribosylamino)uracil. 2,5-Diamino-6-(5-phospho-D-ribosylamino)pyrimidin-4(3H)-one + H2O <=> 5-Amino-6-(5'-phosphoribosylamino)uracil + Ammonia (R03459, EC 3.5.4.26). Catalysed by diaminohydroxyphosphoribosylaminopyrimidine deaminase / 5-amino-6-(5-phosphoribosylamino)uracil reductase: SCC61A.09 (SCO2688).
3) 5-Amino-6-(5'-phosphoribosylamino)uracil <=> 5-Amino-6-(5'-phospho-D-ribitylamino)uracil. 5-Amino-6-(5'-phospho-D-ribitylamino)uracil + NADP+ <=> 5-Amino-6-(5'-phosphoribosylamino)uracil + NADPH + H+ (R03458, EC 1.1.1.193). Catalysed by diaminohydroxyphosphoribosylaminopyrimidine deaminase / 5-amino-6-(5-phosphoribosylamino)uracil reductase: SCC61A.09.
4) 5-Amino-6-(5'-phospho-D-ribitylamino)uracil <=> 5-Amino-6-(1-D-ribitylamino)uracil. Reaction R07280. No gene is listed for this step.
5) New starting compound: D-Ribulose 5-phosphate <=> L-3,4-Dihydroxybutan-2-one 4-phosphate. D-Ribulose 5-phosphate <=> L-3,4-Dihydroxybutan-2-one 4-phosphate + Formate (R07281, EC 4.1.99.12). Catalysed by 3,4-dihydroxy 2-butanone 4-phosphate synthase / GTP cyclohydrolase II: SC6D7A.04c.
6) 5-Amino-6-(1-D-ribitylamino)uracil + L-3,4-Dihydroxybutan-2-one 4-phosphate <=> 6,7-Dimethyl-8-(D-ribityl)lumazine. 5-Amino-6-(1-D-ribitylamino)uracil + L-3,4-Dihydroxybutan-2-one 4-phosphate <=> 6,7-Dimethyl-8-(D-ribityl)lumazine + 2 H2O + Orthophosphate (R04457, EC 2.5.1.78). Catalysed by 6,7-dimethyl-8-ribityllumazine synthase: SC6D7A.03c (SCO1440).
7) 6,7-Dimethyl-8-(D-ribityl)lumazine <=> Riboflavin. 2 6,7-Dimethyl-8-(D-ribityl)lumazine <=> Riboflavin + 5-Amino-6-(1-D-ribitylamino)uracil (R00066, EC 2.5.1.9). Catalysed by riboflavin synthase: SC6D7A.06c (SCO1443).
8) Riboflavin <=> FMN. ATP + Riboflavin <=> ADP + FMN (R00549, EC 2.7.1.26). Catalysed by riboflavin kinase / FMN adenylyltransferase: SC9F2.05c (SCO5711).
9) FMN <=> FAD. ATP + FMN <=> Diphosphate + FAD (R00161, EC 2.7.7.2). Catalysed by riboflavin kinase / FMN adenylyltransferase: SC9F2.05c.

Lysine biosynthesis, DAP aminotransferase pathway, aspartate => lysine (module M00527, partly present):
1) L-Aspartate <=> 4-Phospho-L-aspartate. Reaction R00480 (SC66T3.26c), as in step 1 of module M00018.
2) 4-Phospho-L-aspartate <=> L-Aspartate 4-semialdehyde. Reaction R02291 (SC8E4A.10, SC66T3.25c), as in step 2 of module M00018.
3) L-Aspartate 4-semialdehyde <=> (2S,4S)-4-Hydroxy-2,3,4,5-tetrahydrodipicolinate. L-Aspartate 4-semialdehyde + Pyruvate <=> (2S,4S)-4-Hydroxy-2,3,4,5-tetrahydrodipicolinate + H2O (R10147, EC 4.3.3.7). Catalysed by 4-hydroxy-tetrahydrodipicolinate synthase: SCI7.07c (SCO1889), SCI7.30 (SCO1912), dapA (SCO5744).
4) (2S,4S)-4-Hydroxy-2,3,4,5-tetrahydrodipicolinate <=> 2,3,4,5-Tetrahydrodipicolinate. 2,3,4,5-Tetrahydrodipicolinate + NAD+ + H2O <=> (2S,4S)-4-Hydroxy-2,3,4,5-tetrahydrodipicolinate + NADH + H+ (R04198, EC 1.17.1.8). Catalysed by 4-hydroxy-tetrahydrodipicolinate reductase: dapB (SCO5739). Alternatively: 2,3,4,5-Tetrahydrodipicolinate + NADP+ + H2O <=> (2S,4S)-4-Hydroxy-2,3,4,5-tetrahydrodipicolinate + NADPH + H+ (R04199, EC 1.17.1.8). Catalysed by 4-hydroxy-tetrahydrodipicolinate reductase: dapB.
5) 2,3,4,5-Tetrahydrodipicolinate <=> LL-2,6-Diaminoheptanedioate. Reaction R07613. No gene is listed for this step.
6) LL-2,6-Diaminoheptanedioate <=> meso-2,6-Diaminoheptanedioate (R02735, EC 5.1.1.7). Catalysed by diaminopimelate epimerase: dapF (SCO5793).
7) meso-2,6-Diaminoheptanedioate <=> L-Lysine. meso-2,6-Diaminoheptanedioate <=> L-Lysine + CO2 (R00451, EC 4.1.1.20). Catalysed by diaminopimelate decarboxylase: SC5G9.24c (SCO0315), SCBAC5H2.22 (SCO5353), SC9B5.05 (SCO6438).

Shikimate pathway, phosphoenolpyruvate + erythrose-4P => chorismate (module M00022, partly present):
1) Phosphoenolpyruvate + D-Erythrose 4-phosphate <=> 2-Dehydro-3-deoxy-D-arabino-heptonate 7-phosphate. Phosphoenolpyruvate + D-Erythrose 4-phosphate + H2O <=> 2-Dehydro-3-deoxy-D-arabino-heptonate 7-phosphate + Orthophosphate (R01826, EC 2.5.1.54). Catalysed by 3-deoxy-7-phosphoheptulonate synthase: SC6E10.09c (SCO2115), SCE8.03c (SCO3210).
2) 2-Dehydro-3-deoxy-D-arabino-heptonate 7-phosphate <=> 3-Dehydroquinate. 2-Dehydro-3-deoxy-D-arabino-heptonate 7-phosphate <=> 3-Dehydroquinate + Orthophosphate (R03083, EC 4.2.3.4). Catalysed by 3-dehydroquinate synthase: SC9C5.18c (SCO1494).
3) 3-Dehydroquinate <=> 3-Dehydroshikimate. 3-Dehydroquinate <=> 3-Dehydroshikimate + H2O (R03084, EC 4.2.1.10). Catalysed by 3-dehydroquinate dehydratase II: SCC54.21c (SCO1961).
4) 3-Dehydroshikimate <=> Shikimate. Reaction R02413. No gene is listed for this step.
5) Shikimate <=> Shikimate 3-phosphate. ATP + Shikimate <=> ADP + Shikimate 3-phosphate (R02412, EC 2.7.1.71). Catalysed by shikimate kinase: SC9C5.19c (SCO1495).
6) Shikimate 3-phosphate <=> 5-O-(1-Carboxyvinyl)-3-phosphoshikimate. Phosphoenolpyruvate + Shikimate 3-phosphate <=> Orthophosphate + 5-O-(1-Carboxyvinyl)-3-phosphoshikimate (R03460, EC 2.5.1.19). Catalysed by 3-phosphoshikimate 1-carboxyvinyltransferase: SC7E4.09c (SCO5212), aroA (SCO6819).
7) 5-O-(1-Carboxyvinyl)-3-phosphoshikimate <=> Chorismate. 5-O-(1-Carboxyvinyl)-3-phosphoshikimate <=> Chorismate + Orthophosphate (R01714, EC 4.2.3.5). Catalysed by chorismate synthase: SC9C5.20c (SCO1496).

Trehalose biosynthesis, D-glucose-1P => trehalose (module M00565, partly present):
1) D-Glucose 1-phosphate <=> ADP-glucose. ATP + D-Glucose 1-phosphate <=> Diphosphate + ADP-glucose (R00948, EC 2.7.7.27). Catalysed by glucose-1-phosphate adenylyltransferase: SCM11.16c (SCO0961).
2) ADP-glucose <=> Amylose. Reaction R02421. No gene is listed for this step.
3) Amylose <=> Starch (R02110, EC 2.4.1.18). Catalysed by 1,4-alpha-glucan branching enzyme: SC6A11.16c (SCO5440), glgBII (SCO7332).
4) Starch <=> Maltodextrin. Starch + n H2O <=> (n+1) Maltodextrin (R11261, EC 3.2.1.68). Catalysed by isoamylase: SC3D11.13c (SCO5456), SCBAC1A6.06c (SCO6082), glgX (SCO7338).
5) Maltodextrin <=> 1-alpha-D-[(1->4)-alpha-D-Glucosyl](n-1)-alpha-D-glucopyranoside (R01824, EC 5.4.99.15). Catalysed by (1->4)-alpha-D-glucan 1-alpha-D-glucosylmutase: SCBAC1A6.05c (SCO6081).
6) 1-alpha-D-[(1->4)-alpha-D-Glucosyl](n-1)-alpha-D-glucopyranoside <=> alpha,alpha-Trehalose. 1-alpha-D-[(1->4)-alpha-D-Glucosyl](n-1)-alpha-D-glucopyranoside + H2O <=> alpha,alpha-Trehalose + Maltodextrin (R11256, EC 3.2.1.141). Catalysed by maltooligosyltrehalose trehalohydrolase: SCBAC1A6.02c (SCO6078).

Phenylalanine biosynthesis, chorismate => phenylpyruvate => phenylalanine (module M00024, partly present):
1) Chorismate <=> Prephenate (R01715, EC 5.4.99.5). Catalysed by chorismate mutase: SC7H2.33c (SCO2019); chorismate mutase: SCD63.16c (SCO4784); chorismate mutase: SCI51.02c (SCO1762).
2) Prephenate <=> Phenylpyruvate. Prephenate <=> Phenylpyruvate + H2O + CO2 (R01373, EC 4.2.1.51). Catalysed by prephenate dehydratase: SCD78.29c (SCO3962).
3) Phenylpyruvate <=> L-Phenylalanine. L-Phenylalanine + 2-Oxoglutarate <=> Phenylpyruvate + L-Glutamate (R00694, EC 2.6.1.1, 2.6.1.9). Catalysed by aspartate aminotransferase: SCD82.16c (SCO4645); histidinol-phosphate aminotransferase: SCI39.06, SC4G6.22c, SCD78.11.

dTDP-L-Rha biosynthesis, Glc-1P => dTDP-L-Rha (module M00793, partly present):
1) D-Glucose 1-phosphate <=> dTDP-glucose. Reaction R02328. No gene is listed for this step.
2) dTDP-glucose <=> dTDP-4-oxo-6-deoxy-D-glucose. dTDP-glucose <=> dTDP-4-oxo-6-deoxy-D-glucose + H2O (R06513, EC 4.2.1.46). Catalysed by dTDP-glucose 4,6-dehydratase: SCF81.08c (SCO0749), SC6C5.15 (SCO6179), SC9H11.24 (SCO7370).
3) dTDP-4-oxo-6-deoxy-D-glucose <=> dTDP-4-dehydro-beta-L-rhamnose (R06514, EC 5.1.3.13). Catalysed by dTDP-4-dehydrorhamnose 3,5-epimerase: SCF62.26 (SCO0400).
4) dTDP-4-dehydro-beta-L-rhamnose <=> dTDP-L-rhamnose. dTDP-L-rhamnose + NADP+ <=> dTDP-4-dehydro-beta-L-rhamnose + NADPH + H+ (R02777, EC 1.1.1.133). Catalysed by dTDP-4-dehydrorhamnose reductase: SC8A11.22 (SCO7194).

Ergothioneine biosynthesis, bacteria, histidine => ergothioneine (module M01062, partly present):
1) L-Glutamate + L-Cysteine => gamma-L-Glutamyl-L-cysteine. ATP + L-Glutamate + L-Cysteine <=> ADP + Orthophosphate + gamma-L-Glutamyl-L-cysteine (R00894, EC 6.3.2.2). Catalysed by glutamate---cysteine ligase: SCM1.43 (SCO0910).
2) New starting compound: L-Histidine => Hercynine. L-Histidine + 3 S-Adenosyl-L-methionine + H+ <=> Hercynine + 3 S-Adenosyl-L-homocysteine (R01169, EC 2.1.1.44). Catalysed by L-histidine Nalpha-methyltransferase: SCM10.01 (SCO0913).
3) gamma-L-Glutamyl-L-cysteine + Hercynine => gamma-L-Glutamyl-S-(hercyn-2-yl)-L-cysteine S-oxide. Hercynine + gamma-L-Glutamyl-L-cysteine + Oxygen <=> gamma-L-Glutamyl-S-(hercyn-2-yl)-L-cysteine S-oxide + H2O (R11013, EC 1.14.99.50). Catalysed by gamma-glutamyl hercynylcysteine S-oxide synthase: SCM1.44 (SCO0911).
4) gamma-L-Glutamyl-S-(hercyn-2-yl)-L-cysteine S-oxide => S-(Hercyn-2-yl)-L-cysteine S-oxide. gamma-L-Glutamyl-S-(hercyn-2-yl)-L-cysteine S-oxide + H2O <=> S-(Hercyn-2-yl)-L-cysteine S-oxide + L-Glutamate (R11021, EC 3.5.1.118). Catalysed by gamma-glutamyl hercynylcysteine S-oxide hydrolase: SCM1.45 (SCO0912).
5) S-(Hercyn-2-yl)-L-cysteine S-oxide => Ergothioneine. Reaction R11023. No gene is listed for this step.

Zeaxanthin biosynthesis, lycopene => beta-carotene => zeaxanthin (module M01045, partly present):
1) Lycopene <=> gamma-Carotene (R05341, EC 5.5.1.19). Catalysed by lycopene beta-cyclase: SCJ12.03c (SCO0191).
2) gamma-Carotene <=> beta-Carotene (R03824, EC 5.5.1.19). Catalysed by lycopene beta-cyclase: SCJ12.03c.
3) beta-Carotene <=> beta-Cryptoxanthin. Reaction R07558. No gene is listed for this step.
4) beta-Cryptoxanthin <=> Zeaxanthin. Reaction R07559. No gene is listed for this step.

Further reactions:
  OPC8-CoA <=> trans-2-Enoyl-OPC8-CoA. OPC8-CoA + FAD <=> trans-2-Enoyl-OPC8-CoA + FADH2 (R07888, EC 1.3.3.6). Catalysed by acyl-CoA oxidase: SCE29.16c (SCO3247).
  3-Oxo-OPC8-CoA <=> OPC6-CoA. OPC6-CoA + Acetyl-CoA <=> CoA + 3-Oxo-OPC8-CoA (R07891, EC 2.3.1.16). Catalysed by acetyl-CoA acyltransferase: 2SCG61.06c (SCO1324), SC1C3.15c (SCO6027).
  OPC6-CoA <=> trans-2-Enoyl-OPC6-CoA. OPC6-CoA + FAD <=> trans-2-Enoyl-OPC6-CoA + FADH2 (R07892, EC 1.3.3.6). Catalysed by acyl-CoA oxidase: SCE29.16c.
  3-Oxo-OPC6-CoA <=> OPC4-CoA. OPC4-CoA + Acetyl-CoA <=> CoA + 3-Oxo-OPC6-CoA (R07895, EC 2.3.1.16). Catalysed by acetyl-CoA acyltransferase: 2SCG61.06c, SC1C3.15c.
  OPC4-CoA <=> trans-2-Enoyl-OPC4-CoA. OPC4-CoA + FAD <=> trans-2-Enoyl-OPC4-CoA + FADH2 (R07896, EC 1.3.3.6). Catalysed by acyl-CoA oxidase: SCE29.16c.
  3-Oxo-OPC4-CoA <=> (+)-7-Isojasmonic acid CoA. (+)-7-Isojasmonic acid CoA + Acetyl-CoA <=> CoA + 3-Oxo-OPC4-CoA (R07899, EC 2.3.1.16). Catalysed by acetyl-CoA acyltransferase: 2SCG61.06c, SC1C3.15c.
  Acetyl-CoA <=> Acetoacetyl-CoA. 2 Acetyl-CoA <=> CoA + Acetoacetyl-CoA (R00238, EC 2.3.1.16, 2.3.1.9). Catalysed by acetyl-CoA C-acetyltransferase: SCE25.20 (SCO3079), SCD35.09 (SCO4502), SC8F4.03 (SCO5399), SC5F2A.14 (SCO6731), SC6A5.37 (SCO6788); acetyl-CoA acyltransferase: 2SCG61.06c, SC1C3.15c.
  trans-Anhydromevalonate 5-phosphate <=> Isopentenyl phosphate. trans-Anhydromevalonate 5-phosphate <=> Isopentenyl phosphate + CO2 (R12895, EC 4.1.1.126). Catalysed by flavin prenyltransferase: SCD69.12 (SCO4492).
  Chorismate <=> 2-Amino-2-deoxyisochorismate. 2-Amino-2-deoxyisochorismate + L-Glutamate <=> Chorismate + L-Glutamine (R08956, EC 2.6.1.86). Catalysed by 2-amino-4-deoxychorismate synthase: trpE1 (SCO2117).
  2-Phosphoglycolate <=> Glycolate. 2-Phosphoglycolate + H2O <=> Glycolate + Orthophosphate (R01334, EC 3.1.3.18). Catalysed by phosphoglycolate phosphatase: SCD12A.06 (SCO4323).
  Glycolate + Oxygen <=> Glyoxylate + Hydrogen peroxide (R00475, EC 1.1.3.15). Catalysed by glycolate dehydrogenase FAD-linked subunit: SCE19A.25c (SCO2925).
  Hydrogen peroxide <=> Oxygen. 2 Hydrogen peroxide <=> Oxygen + 2 H2O (R00009, EC 1.11.1.6). Catalysed by catalase: katA (SCO0379), catB (SCO0666), SC2G5.25c (SCO6204), SC7H9.02c (SCO7590).
  Glyoxylate + L-Glutamate <=> 2-Oxoglutarate + Glycine. Glycine + 2-Oxoglutarate <=> Glyoxylate + L-Glutamate (R00372, EC 2.6.1.-). Catalysed by 2-aminoadipate transaminase: SCE68.04c (SCO3306).
  Glycine <=> L-Serine. 5,10-Methylenetetrahydrofolate + Glycine + H2O <=> Tetrahydrofolate + L-Serine (R00945, EC 2.1.2.1). Catalysed by glycine hydroxymethyltransferase: SC5G8.05 (SCO4837), glyA3 (SCO5364), glyA2 (SCO5470).
  Glycine <=> Ammonia. Glycine + Tetrahydrofolate + NAD+ <=> 5,10-Methylenetetrahydrofolate + Ammonia + CO2 + NADH + H+ (R01221, EC 1.4.1.27). Catalysed by glycine cleavage system P protein (glycine dehydrogenase): SC10A9.20c (SCO1378); dihydrolipoyl dehydrogenase: SC5F7.21 (SCO2180); glycine cleavage system T protein (aminomethyltransferase): gcvT (SCO5472); glycine cleavage system H protein: gcvH (SCO5471).
  4-Methoxy-2,2'-bipyrrole-5-carbaldehyde + 2-Methyl-3-n-amyl-pyrrole <=> Prodigiosin. 4-Methoxy-2,2'-bipyrrole-5-carbaldehyde + 2-Methyl-3-n-amyl-pyrrole + ATP <=> Prodigiosin + ADP + Orthophosphate (R11662). Catalysed by prodigiosin/undecylprodigiosin synthetase: SC3F7.16.
  Demethylmenaquinol <=> Menaquinol. Demethylmenaquinol + S-Adenosyl-L-methionine <=> Menaquinol + S-Adenosyl-L-homocysteine (R09736, EC 2.1.1.163). Catalysed by demethylmenaquinone methyltransferase / 2-methoxy-6-polyprenyl-1,4-benzoquinol methylase: SCD16A.27c (SCO4556).
  4-Hydroxybenzoate + all-trans-Polyprenyl diphosphate <=> 4-Hydroxy-3-polyprenylbenzoate. all-trans-Polyprenyl diphosphate + 4-Hydroxybenzoate <=> 4-Hydroxy-3-polyprenylbenzoate + Diphosphate (R05000, EC 2.5.1.39). Catalysed by 4-hydroxybenzoate polyprenyltransferase: SCD69.11 (SCO4491).
  4-Hydroxy-3-polyprenylbenzoate <=> 2-Polyprenylphenol. 2-Polyprenylphenol + CO2 <=> 4-Hydroxy-3-polyprenylbenzoate (R04985, EC 4.1.1.98). Catalysed by 4-hydroxy-3-polyprenylbenzoate decarboxylase: SCD69.10 (SCO4490); flavin prenyltransferase: SCD69.12.
  2-Methoxy-6-all-trans-polyprenyl-1,4-benzoquinol <=> 5-Methoxy-2-methyl-3-(all-trans-polyprenyl)benzene-1,4-diol. S-Adenosyl-L-methionine + 2-Methoxy-6-all-trans-polyprenyl-1,4-benzoquinol <=> S-Adenosyl-L-homocysteine + 5-Methoxy-2-methyl-3-(all-trans-polyprenyl)benzene-1,4-diol (R09737, EC 2.1.1.201). Catalysed by demethylmenaquinone methyltransferase / 2-methoxy-6-polyprenyl-1,4-benzoquinol methylase: SCD16A.27c.
  Pretetramid <=> 6-Methylpretetramide. S-Adenosyl-L-methionine + Pretetramid <=> S-Adenosyl-L-homocysteine + 6-Methylpretetramide (R09189, EC 2.1.1.-). Catalysed by C-methyltransferase: SC5C11.09c (SCO7452).
  3,4-Dihydroxy-L-phenylalanine <=> 4,5-seco-Dopa. 3,4-Dihydroxy-L-phenylalanine + Oxygen <=> 4,5-seco-Dopa (R08836, EC 1.13.11.-). Catalysed by 4,5-DOPA dioxygenase extradiol: SCE22.21c (SCO3204).
  D-Fructose 6-phosphate <=> D-Mannose 6-phosphate. D-Mannose 6-phosphate <=> D-Fructose 6-phosphate (R00772, EC 5.3.1.8). Catalysed by mannose-6-phosphate isomerase: SCE34.06c (SCO3025).
  D-Mannose 6-phosphate <=> D-Mannose 1-phosphate (R01818, EC 5.4.2.8). Catalysed by phosphomannomutase: SCE34.09c (SCO3028), SCK13.08c (SCO4916); mannose-1-phosphate guanylyltransferase / phosphomannomutase: SC1A8A.08c (SCO1388).
  D-Mannose 1-phosphate <=> GDP-mannose. GTP + D-Mannose 1-phosphate <=> Diphosphate + GDP-mannose (R00885, EC 2.7.7.13). Catalysed by mannose-1-phosphate guanylyltransferase: SCE34.20c (SCO3039); mannose-1-phosphate guanylyltransferase / phosphomannomutase: SC1A8A.08c.
  L-Galactose <=> L-Galactono-1,4-lactone. L-Galactose + NAD+ <=> L-Galactono-1,4-lactone + NADH + H+ (R07675, EC 1.1.1.122). Catalysed by D-threo-aldose 1-dehydrogenase: SCF41.08 (SCO0349), SC9A4.24c (SCO7162).
  Tetracycline <=> Chlortetracycline. Tetracycline + FADH2 + Cl- + Oxygen + H+ <=> Chlortetracycline + FAD + 2 H2O (R11478, EC 1.14.19.49). Catalysed by tetracycline 7-halogenase / FADH2 O2-dependent halogenase: 2SCG18.22 (SCO1275).
  Anthranilate <=> Anthraniloyl-CoA. ATP + Anthranilate + CoA <=> AMP + Diphosphate + Anthraniloyl-CoA (R00982, EC 6.2.1.32). Catalysed by 2-aminobenzoate-CoA ligase: StBAC16H6.18c (SCO5983).
  Anthraniloyl-CoA <=> 2-Methylquinolin-4-ol. Anthraniloyl-CoA + 2 Malonyl-CoA <=> 2-Methylquinolin-4-ol + 3 CO2 + 3 CoA (R12049, EC 2.3.1.-). Catalysed by acyl carrier protein: SCF11.29c (SCO0549), 2SCG18.14c (SCO1267), SC4A7.17 (SCO2389), SCE29.18c (SCO3249).
  Indoleglycerol phosphate <=> Indole. Indoleglycerol phosphate <=> Indole + D-Glyceraldehyde 3-phosphate (R02340, EC 4.2.1.20). Catalysed by tryptophan synthase alpha chain: trpA; tryptophan synthase beta chain: trpB.
  L-Methionine <=> S-Adenosyl-L-methionine. Orthophosphate + Diphosphate + S-Adenosyl-L-methionine <=> ATP + L-Methionine + H2O (R00177, EC 2.5.1.6). Catalysed by S-adenosylmethionine synthetase: SCL6.33c (SCO1476).
  L-4-Hydroxyphenylglycine + L-Arginine + L-Serine <=> Nocardicin G. 5 ATP + 3 L-4-Hydroxyphenylglycine + L-Arginine + L-Serine + H2O <=> 5 AMP + 5 Diphosphate + Nocardicin G + L-4-Hydroxyphenylglycyl-L-arginine (R10880). Catalysed by MbtH protein: SCF34.08c (SCO0489), SCE8.11c (SCO3218).
  3-Phosphonopyruvate <=> Phosphonoacetaldehyde. 3-Phosphonopyruvate <=> Phosphonoacetaldehyde + CO2 (R04053, EC 4.1.1.82). Catalysed by phosphonopyruvate decarboxylase: SC4A9.01c (SCO6824).
  2-Hydroxy-5-methyl-1-naphthoate <=> 2,7-Dihydroxy-5-methyl-1-naphthoate. 2-Hydroxy-5-methyl-1-naphthoate + 2 Reduced ferredoxin + 2 H+ + Oxygen <=> 2,7-Dihydroxy-5-methyl-1-naphthoate + 2 Oxidized ferredoxin + H2O (R10796, EC 1.14.15.31). Catalysed by 2-hydroxy-5-methyl-1-naphthoate 7-hydroxylase: SCE6.21 (SCO2884), SC6D11.13c (SCO7417).
  Monodechloroaminopyrrolnitrin <=> Aminopyrrolnitrin. Monodechloroaminopyrrolnitrin + FADH2 + Cl- + Oxygen + H+ <=> Aminopyrrolnitrin + FAD + 2 H2O (R11106, EC 1.14.19.-). Catalysed by tetracycline 7-halogenase / FADH2 O2-dependent halogenase: 2SCG18.22.
  delta-Carotene <=> alpha-Carotene (R06962, EC 5.5.1.19). Catalysed by lycopene beta-cyclase: SCJ12.03c.
  Fe-coproporphyrin III <=> Heme. Fe-coproporphyrin III + 2 Hydrogen peroxide <=> Heme + 2 CO2 + 4 H2O (R11522, EC 1.3.98.5). Catalysed by hydrogen peroxide-dependent heme synthase: SC1B5.02 (SCO6042).
  L-Arogenate <=> L-Phenylalanine. L-Arogenate <=> L-Phenylalanine + H2O + CO2 (R00691, EC 4.2.1.51). Catalysed by prephenate dehydratase: SCD78.29c.
  O-Acetyl-L-serine + Hydrogen sulfide <=> L-Cysteine. O-Acetyl-L-serine + Hydrogen sulfide <=> L-Cysteine + Acetate (R00897, EC 2.5.1.47). Catalysed by cysteine synthase: SCG20A.08c (SCO1028).
  L-Lysine <=> Cadaverine. L-Lysine <=> Cadaverine + CO2 (R00462, EC 4.1.1.18). Catalysed by lysine decarboxylase: SCC105.13 (SCO2782).
  Cadaverine => N-Hydroxycadaverine. Cadaverine + FADH2 + Oxygen <=> N-Hydroxycadaverine + FAD + H2O (R13598, EC 1.14.13.-). Catalysed by putrescine/cadaverine/1,3-diaminopropane N-hydroxylase: SC7H2.30c (SCO2016), SCC105.14 (SCO2783).
  N-Hydroxycadaverine => N1-Hydroxy-N1-succinylcadaverine. N-Hydroxycadaverine + Succinyl-CoA <=> N1-Hydroxy-N1-succinylcadaverine + CoA (R13599, EC 2.3.1.-). Catalysed by hydroxycadaverine acyltransferase: SCC105.15 (SCO2784).
  trans,trans-Farnesyl diphosphate <=> di-trans,poly-cis-Undecaprenyl diphosphate. trans,trans-Farnesyl diphosphate + 8 Isopentenyl diphosphate <=> di-trans,poly-cis-Undecaprenyl diphosphate + 8 Diphosphate (R06447, EC 2.5.1.31). Catalysed by undecaprenyl diphosphate synthase: uppS (SCO2509).
  trans,trans-Farnesyl diphosphate <=> (1E,4S,5E,7R)-Germacra-1(10),5-dien-11-ol. trans,trans-Farnesyl diphosphate + H2O <=> (1E,4S,5E,7R)-Germacra-1(10),5-dien-11-ol + Diphosphate (R07647, EC 4.2.3.22). Catalysed by germacradienol/geosmin synthase: SC9B1.20 (SCO6073).
  (1E,4S,5E,7R)-Germacra-1(10),5-dien-11-ol <=> Geosmin. (1E,4S,5E,7R)-Germacra-1(10),5-dien-11-ol + H2O <=> Geosmin + Acetone (R09487, EC 4.1.99.16). Catalysed by germacradienol/geosmin synthase: SC9B1.20.
  trans,trans-Farnesyl diphosphate <=> (+)-epi-Isozizaene. trans,trans-Farnesyl diphosphate <=> (+)-epi-Isozizaene + Diphosphate (R07830, EC 4.2.3.37). Catalysed by epi-isozizaene synthase: SC7E4.19 (SCO5222).
  Links (+)-epi-Isozizaene and (5S)-Albaflavenol. (+)-epi-Isozizaene + 2 Reduced [2Fe-2S] ferredoxin + 2 H+ + Oxygen <=> (5S)-Albaflavenol + 2 Oxidized [2Fe-2S] ferredoxin + H2O (R08851, EC 1.14.15.39). Catalysed by epi-isozizaene 5-monooxygenase / beta-farnesene synthase: SC7E4.20 (SCO5223).
  Links (5S)-Albaflavenol and Albaflavenone. (5S)-Albaflavenol + 2 Reduced [2Fe-2S] ferredoxin + 2 H+ + Oxygen <=> Albaflavenone + 2 Oxidized [2Fe-2S] ferredoxin + 2 H2O (R08852, EC 1.14.15.39). Catalysed by epi-isozizaene 5-monooxygenase / beta-farnesene synthase: SC7E4.20.
  Links (+)-epi-Isozizaene and (5R)-Albaflavenol. (+)-epi-Isozizaene + 2 Reduced [2Fe-2S] ferredoxin + 2 H+ + Oxygen <=> (5R)-Albaflavenol + 2 Oxidized [2Fe-2S] ferredoxin + H2O (R08853, EC 1.14.15.39). Catalysed by epi-isozizaene 5-monooxygenase / beta-farnesene synthase: SC7E4.20.
  Links (5R)-Albaflavenol and Albaflavenone. (5R)-Albaflavenol + 2 Reduced [2Fe-2S] ferredoxin + 2 H+ + Oxygen <=> Albaflavenone + 2 Oxidized [2Fe-2S] ferredoxin + 2 H2O (R08854, EC 1.14.15.39). Catalysed by epi-isozizaene 5-monooxygenase / beta-farnesene synthase: SC7E4.20.
  trans,trans-Farnesyl diphosphate <=> beta-Farnesene. trans,trans-Farnesyl diphosphate <=> beta-Farnesene + Diphosphate (R08695, EC 4.2.3.47). Catalysed by epi-isozizaene 5-monooxygenase / beta-farnesene synthase: SC7E4.20.
  Acyl-carrier protein + Malonyl-CoA <=> Malonyl-[acyl-carrier protein]. Malonyl-CoA + Acyl-carrier protein <=> CoA + Malonyl-[acyl-carrier protein] (R01626, EC 2.3.1.39). Catalysed by [acyl-carrier-protein] S-malonyltransferase: SC4A7.15 (SCO2387).
  Ultra-long-chain mono-unsaturated trans-2-enoyl-[acyl-carrier protein] <=> Ultra-long-chain mono-unsaturated acyl-[acyl-carrier protein]. Ultra-long-chain mono-unsaturated acyl-[acyl-carrier protein] + NAD+ <=> Ultra-long-chain mono-unsaturated trans-2-enoyl-[acyl-carrier protein] + NADH + H+ (R13269, EC 1.3.1.118). Catalysed by meromycolic acid enoyl-[acyl-carrier protein] reductase: SCI28.08c (SCO1814).
  Ultra-long-chain di-unsaturated trans-2-enoyl-[acyl-carrier protein] <=> Ultra-long-chain di-unsaturated acyl-[acyl-carrier protein]. Ultra-long-chain di-unsaturated acyl-[acyl-carrier protein] + NAD+ <=> Ultra-long-chain di-unsaturated trans-2-enoyl-[acyl-carrier protein] + NADH + H+ (R13273, EC 1.3.1.118). Catalysed by meromycolic acid enoyl-[acyl-carrier protein] reductase: SCI28.08c.
  Propanoyl-CoA + Malonyl-CoA <=> 3,5,7,9,11,13,15,17,19-Nonaoxo-henicosanoyl-[acp]. Propanoyl-CoA + 9 Malonyl-CoA + Acyl-carrier protein <=> 3,5,7,9,11,13,15,17,19-Nonaoxo-henicosanoyl-[acp] + 9 CO2 + 9 CoA (R06644, EC 2.3.1.-). Catalysed by minimal PKS ketosynthase (KS/KS alpha): SCBAC28G1.13; minimal PKS chain-length factor (CLF/KS beta): SCBAC28G1.14; minimal PKS acyl carrier protein: 2SCG18.19c, SCBAC28G1.15.
  7,9,12-Decaketide intermediate 4 <=> 7,9,12-Decaketide intermediate 5. 7,9,12-Decaketide intermediate 4 + NADPH + H+ <=> 7,9,12-Decaketide intermediate 5 + NADP+ (R09264, EC 1.1.1.-). Catalysed by ketoreductase: SCBAC28G1.12c.
